One subsystem of AGORA2 Blautia nov ERR2230152, a genome-scale metabolic model of Blautia nov ERR2230152, version 2.01: 25 reactions and 34 genes.

reaction | equation | compartment | EC | gene rule | PMID
alcohol dehydrogenase (ethanol) | Ethanol + NAD+ <=> Acetaldehyde + H+ + NADH | cytosol | 1.1.1.1, 1.1.1.71 | ERR2230152.contigs.RAST.CDS.1231 or ERR2230152.contigs.RAST.CDS.3396 | -
Aldehyde Dehydrogenase (Acetaldehyde, NAD) | Acetaldehyde + H2O + NAD+ => Acetate + 2 H+ + NADH | cytosol | 1.2.1.3, 1.2.1.5 | ERR2230152.contigs.RAST.CDS.1232 | -
Enolase | D-Glycerate 2-phosphate <=> H2O + Phosphoenolpyruvate | cytosol | 4.2.1.11 | ERR2230152.contigs.RAST.CDS.4141 or ERR2230152.contigs.RAST.CDS.1656 or ERR2230152.contigs.RAST.CDS.788 | -
Pyruvate Kinase | ADP + H+ + Phosphoenolpyruvate => ATP + Pyruvate | cytosol | 2.7.1.40 | ERR2230152.contigs.RAST.CDS.4068 | -
L-Lactate Dehydrogenase | L-lactate + NAD+ <=> H+ + NADH + Pyruvate | cytosol | 1.1.1.27 | ERR2230152.contigs.RAST.CDS.3585 or ERR2230152.contigs.RAST.CDS.631 | -
Pyruvate,phosphate dikinase. | ATP + phosphate + Pyruvate => AMP + H+ + Phosphoenolpyruvate + Diphosphate | cytosol | 2.7.9.1 | ERR2230152.contigs.RAST.CDS.1580 | -
fructose-1-phosphate kinase | ATP + D-Fructose 1-phosphate => ADP + D-Fructose 1,6-bisphosphate + H+ | cytosol | 2.7.1.56 | (ERR2230152.contigs.RAST.CDS.1753 or ERR2230152.contigs.RAST.CDS.4029) and unknown gene | -
Fructose-Bisphosphate Aldolase | D-Fructose 1,6-bisphosphate <=> Dihydroxyacetone phosphate + Glyceraldehyde 3-phosphate | cytosol | 4.1.2.13 | ERR2230152.contigs.RAST.CDS.4025 or ERR2230152.contigs.RAST.CDS.119 or ERR2230152.contigs.RAST.CDS.588 | -
Triose-Phosphate Isomerase | Dihydroxyacetone phosphate <=> Glyceraldehyde 3-phosphate | cytosol | 5.3.1.1 | ERR2230152.contigs.RAST.CDS.3722 | -
Glyceraldehyde-3-Phosphate Dehydrogenase | Glyceraldehyde 3-phosphate + NAD+ + phosphate <=> 3-Phospho-D-glyceroyl phosphate + H+ + NADH | cytosol | 1.2.1.12, 1.2.1.59 | ERR2230152.contigs.RAST.CDS.3724 | -
Acylphosphatase | 3-Phospho-D-glyceroyl phosphate + H2O => 3-Phospho-D-glycerate + H+ + phosphate | cytosol | 3.6.1.7 | ERR2230152.contigs.RAST.CDS.3272 | -
Phosphoglycerate Kinase | 3-Phospho-D-glycerate + ATP <=> 3-Phospho-D-glyceroyl phosphate + ADP | cytosol | 2.7.2.3 | ERR2230152.contigs.RAST.CDS.3723 | -
Phosphoglycerate Mutase | D-Glycerate 2-phosphate <=> 3-Phospho-D-glycerate | cytosol | 5.4.2.1, 5.4.2.11, 5.4.2.12 | ERR2230152.contigs.RAST.CDS.3667 or ERR2230152.contigs.RAST.CDS.3703 | -
Fructose-Bisphosphatase | D-Fructose 1,6-bisphosphate + H2O => D-Fructose 6-phosphate + phosphate | cytosol | 3.1.3.11 | ERR2230152.contigs.RAST.CDS.473 | -
beta-D-Glucose 6-phosphate ketol-isomerase | beta-D-glucose 6-phosphate <=> D-Fructose 6-phosphate | cytosol | 5.3.1.9 | ERR2230152.contigs.RAST.CDS.2877 | -
Phosphofructokinase | ATP + D-Fructose 6-phosphate => ADP + D-Fructose 1,6-bisphosphate + H+ | cytosol | 2.7.1.11 | ERR2230152.contigs.RAST.CDS.2362 or ERR2230152.contigs.RAST.CDS.111 or ERR2230152.contigs.RAST.CDS.1581 or ERR2230152.contigs.RAST.CDS.3168 | -
Glucose-6-Phosphate Isomerase | D-Glucose 6-phosphate <=> D-Fructose 6-phosphate | cytosol | 5.3.1.9 | ERR2230152.contigs.RAST.CDS.2877 | -
aldose 1-epimerase (glucose), reversible | beta D-glucose <=> D-glucose | cytosol | 5.1.3.3 | ERR2230152.contigs.RAST.CDS.3481 | -
Hexokinase (D-Glucose:ATP) | ATP + D-glucose => ADP + D-Glucose 6-phosphate + H+ | cytosol | 2.7.1.1, 2.7.1.2 | ERR2230152.contigs.RAST.CDS.1896 | -
alpha-D-Glucose 6-phosphate ketol-isomerase | D-Glucose 6-phosphate <=> beta-D-glucose 6-phosphate | cytosol | 5.3.1.9 | ERR2230152.contigs.RAST.CDS.2877 | -
phosphoglucomutase | beta D-Glucose 1-phosphate <=> beta-D-glucose 6-phosphate | cytosol | 5.4.2.2 | ERR2230152.contigs.RAST.CDS.592 | -
glucose-1-phosphate adenylyltransferase | ATP + D-Glucose 1-phosphate + H+ => ADP alpha-D-glucoside(2-) + Diphosphate | cytosol | 2.7.7.27 | (ERR2230152.contigs.RAST.CDS.1770 or ERR2230152.contigs.RAST.CDS.3151 or ERR2230152.contigs.RAST.CDS.3150) and ERR2230152.contigs.RAST.CDS.1771 | -
ATPD-glucose 6-phosphotransferase | ATP + beta D-glucose => ADP + beta-D-glucose 6-phosphate + H+ | cytosol | 2.7.1.1 | ERR2230152.contigs.RAST.CDS.1896 | -
Phosphofructokinase | ATP + D-Tagatose 6-phosphate => ADP + H+ + D-Tagatose 1,6-biphosphate | cytosol | 2.7.1.11 | (unknown gene and (ERR2230152.contigs.RAST.CDS.4029 or ERR2230152.contigs.RAST.CDS.1753)) or (ERR2230152.contigs.RAST.CDS.1581 or ERR2230152.contigs.RAST.CDS.111 or ERR2230152.contigs.RAST.CDS.2362 or ERR2230152.contigs.RAST.CDS.3168) | -
D-Glyceraldehyde:NAD+ Oxidoreductase Ec:1.2.1.3 | D-Glyceraldehyde + H2O + NAD+ <=> D-glycerate + 2 H+ + NADH | cytosol | 1.2.1.3 | ERR2230152.contigs.RAST.CDS.1232 | -

Subsystem: Glycolysis/gluconeogenesis